Pathway: RNA degradation - Leifsonia sp. ZF2019
KEGG pathway leiz03018
Organism: Leifsonia sp. ZF2019 (Prokaryotes > Bacteria > Actinomycetota > Leifsonia)
Genes are placed on KEGG's reference pathway by orthology. The organism may not use every step.
Only part of this genome's gene assignments is listed here.
Class: Genetic Information Processing > Folding, sorting and degradation

The correct processing, quality control and turnover of cellular RNA molecules are critical to many aspects in the expression of genetic information. In eukaryotes, two major pathways of mRNA decay exist and both pathways are initiated by poly(A) shortening of the mRNA. In the 5' to 3' pathway, this is followed by decapping which then permits the 5' to 3' exonucleolytic degradation of transcripts. In the 3' to 5' pathway, the exosome, a large multisubunit complex, plays a key role. The exosome exists in archaeal cells, too. In bacteria, endoribonuclease E, a key enzyme involved in RNA decay and processing, organizes a protein complex called degradosome. RNase E or R interacts with the phosphate-dependent exoribonuclease polynucleotide phosphorylase, DEAD-box helicases, and additional factors in the RNA-degrading complex.

## Genes
* eno (IT072_14025): enolase 1/2/3 [K01689; EC 4.2.1.11]
* rho (IT072_07410): transcription termination factor Rho [K03628]
* dnaK (IT072_18765): molecular chaperone DnaK [K04043]
* groL (IT072_14970): chaperonin GroEL [K04077; EC 5.6.1.7]
* ppk2 (IT072_18630): polyphosphate kinase [K22468; EC 2.7.4.34]
